molybdenum cofactor biosynthesis in an organism or community that the file does not name
Subsystem of bin26.mdl (vicru93/Community-scale-metabolic-modelling-in-AD), a genome-scale metabolic model of an organism or community that the file does not name. It holds 5 reactions and 10 genes.
The model file names no subsystems; reactions are grouped by the subsystem or pathway that their identifiers have in BiGG, VMH, KEGG or MetaCyc, so a group may be only a fragment of its pathway.

reaction | equation | compartment | EC | gene rule | PMID
[c0] | H2O + (8S)-3',8-cyclo-7,8-dihydroguanosine 5'-triphosphate <-> PPi + 8-amino-2,12,12-trihydroxy-4,4a,5a,6,9,10,11,11a,12,12a-decahydro-[1,3,2]dioxaphosphinino[4',5':5,6]pyrano[3,2-g]pteridine 2-oxide | cytosol | 4.6.1.17 | Anotacion_Arquea_Bin26_A6.CDS.186_mRNA and Anotacion_Arquea_Bin26_A6.CDS.186 | -
[c0] | H2O + 8-amino-2,12,12-trihydroxy-4,4a,5a,6,9,10,11,11a,12,12a-decahydro-[1,3,2]dioxaphosphinino[4',5':5,6]pyrano[3,2-g]pteridine 2-oxide + 2 Thiocarboxylated-MPT-synthases <-> 4 H+ + Molybdopterin + 2 C-terminal Gly-Gly residue | cytosol | 2.8.1.12 | Anotacion_Arquea_Bin26_A6.CDS.1583_mRNA and Anotacion_Arquea_Bin26_A6.CDS.1583 | -
thiocarboxylated molybdopterin synthase:cyclic pyranopterin monophosphate sulfurtransferase | Molybdopterin + 2 MPT-Synthases [c0] -> H2O + 8-amino-2,12,12-trihydroxy-4,4a,5a,6,9,10,11,11a,12,12a-decahydro-[1,3,2]dioxaphosphinino[4',5':5,6]pyrano[3,2-g]pteridine 2-oxide + 2 Thiocarboxylated-MPT-synthases | cytosol | 2.8.1.12 | Anotacion_Arquea_Bin26_A6.CDS.1583_mRNA and Anotacion_Arquea_Bin26_A6.CDS.1583 | -
adenylyltransferase and sulfurtransferase MOCS3 | PPi + Carboxyadenylated-MPT-synthases -> ATP + MPT-Synthases [c0] | cytosol | 2.7.7.80 | Anotacion_Arquea_Bin26_A6.CDS.1481 and Anotacion_Arquea_Bin26_A6.CDS.1481_mRNA | -
adenylyl-molybdopterin:molybdate molybdate transferase (AMP-forming) | H+ + Molybdate + 5'-O-{[({[(5aR,8R,9aR)-2-amino-4-oxo-6-sulfanyl-7-sulfido-3,5,5a,8,9a,10-hexahydro-4H-pyrano[3,2-g]pteridin-8-yl]methoxy}phosphinato)oxy]phosphinato}adenosine -> H2O + AMP + Mo-molybdopterin | cytosol | 2.10.1.1 | Anotacion_Arquea_Bin26_A6.CDS.766_mRNA and Anotacion_Arquea_Bin26_A6.CDS.1434_mRNA and Anotacion_Arquea_Bin26_A6.CDS.766 and Anotacion_Arquea_Bin26_A6.CDS.1434 | -

Genes: Anotacion_Arquea_Bin26_A6.CDS.186_mRNA, Anotacion_Arquea_Bin26_A6.CDS.186, Anotacion_Arquea_Bin26_A6.CDS.1583_mRNA, Anotacion_Arquea_Bin26_A6.CDS.1583, Anotacion_Arquea_Bin26_A6.CDS.1481, Anotacion_Arquea_Bin26_A6.CDS.1481_mRNA, Anotacion_Arquea_Bin26_A6.CDS.766_mRNA, Anotacion_Arquea_Bin26_A6.CDS.1434_mRNA, Anotacion_Arquea_Bin26_A6.CDS.766, Anotacion_Arquea_Bin26_A6.CDS.1434